De Novo Triacylglycerol Biosynthesis TG(a-25:0/a-21:0/i-13:0) (PW164991)

Organism: Bos taurus
Category: Metabolic
Propagated by homology from PW040121

Summary
A triglyceride (TG, triacylglycerol, TAG, or triacylglyceride) is an ester derived from glycerol and three fatty acids. Triglycerides are the main constituents of body fat in humans and other animals, as well as vegetable fat. They are also present in the blood to enable the bidirectional transference of adipose fat and blood glucose from the liver, and are a major component of human skin oils. (Wikipedia) De novo biosynthesis of triglycerides is also known as the phosphatidic acid pathway, and it is mainly associated with the liver and adipose tissue. All membrane-localized enzymes are coloured dark green in the image. First, dihydroxyacetone phosphate (or glycerone phosphate) from glycolysis is used by the cytosolic enzyme glycerol-3-phosphate dehydrogenase [NAD(+)] to synthesize sn-glycerol 3-phosphate. Second, the mitochondrial outer membrane enzyme glycerol-3-phosphate acyltransferase esterifies an acyl-group to the sn-1 position of sn-glycerol 3-phosphate to form 1-acyl-sn-glycerol 3-phosphate (lysophosphatidic acid or LPA). The next three steps are localized to the endoplasmic reticulum membrane. The enzyme 1-acyl-sn-glycerol-3-phosphate acyltransferase converts LPA into phosphatidic acid (1,2-diacyl-sn-glycerol 3-phosphate) by esterifying an acyl-group to the sn-2 position of the glycerol backbone. Next, magnesium-dependent phosphatidate phosphatase catalyzes the conversion of phosphatidic acid into diacylglycerol. Last, the enzyme diacylglycerol O-acyltransferase synthesizes triacylglycerol from diacylglycerol and a fatty acyl-CoA.

Reactions among these elements
1. Dihydroxyacetone phosphate + NADH => Glycerol 3-phosphate + NAD; enzyme: Glycerol-3-phosphate dehydrogenase [NAD(+)], cytoplasmic (GPD1)
2. Anteisopentacosanoyl-CoA + Glycerol 3-phosphate => Coenzyme A + LysoPA(a-25:0/0:0); enzyme: Glycerol-3-phosphate acyltransferase (GNPAT)
3. LysoPA(a-25:0/0:0) + Anteisoheneicosanoyl-CoA => Coenzyme A + PA(a-25:0/a-21:0); enzyme: 1-Acyl-sn-glycerol-3-phosphate acyltransferase
4. PA(a-25:0/a-21:0) + Water => DG(a-25:0/a-21:0/0:0) + Phosphate; enzyme: Phosphatidate phosphatase
5. DG(a-25:0/a-21:0/0:0) + Isotridecanoyl-CoA => TG(a-25:0/a-21:0/i-13:0) + Coenzyme A; enzyme: Diacylglycerol O-acyltransferase

Proteins
Glycerol-3-phosphate dehydrogenase [NAD(+)], cytoplasmic (GPD1, Q5EA88)

Metabolites
Anteisoheneicosanoyl-CoA; Anteisopentacosanoyl-CoA; Coenzyme A; DG(a-25:0/a-21:0/0:0); Dihydroxyacetone phosphate; Glycerol 3-phosphate; Hydrogen Ion; Isotridecanoyl-CoA; LysoPA(a-25:0/0:0); NAD; NADH; PA(a-25:0/a-21:0); Phosphate; TG(a-25:0/a-21:0/i-13:0); Water